target_model_Cluster24_t1pks (kaist-sbml/gem): Amino sugar and nucleotide sugar metabolism
Organism: an organism or community that the file does not name
8 reactions and 12 genes.

1. protein-N(pi)-phosphohistidine:N-acetylmuramate 6-phosphotransferase (R08559)
   Protein N(pi)-phospho-L-histidine + N-acetylmuramate <-> N-acetylmuramate 6-phosphate + a [protein]-L-histidine  (cytoplasm)
   Genes: XNR_RS01520 and XNR_RS11840

2. protein-N(pi)-phosphohistidine:D-glucosamine 6-phosphotransferase (R02631)
   Protein N(pi)-phospho-L-histidine + 2-ammonio-2-deoxy-D-glucopyranose <-> D-Glucosamine 6-phosphate + a [protein]-L-histidine  (cytoplasm)
   Genes: XNR_RS01520 and XNR_RS11840

3. R08860
   Protein N(pi)-phospho-L-histidine + L-fucose <-> beta-L-fucose 1-phosphate(2-) + a [protein]-L-histidine  (cytoplasm)
   Genes: XNR_RS01520 and XNR_RS11840

4. protein-N(pi)-phosphohistidine:N-acetyl-D-glucosamine 6-phosphotransferase (R05199)
   Protein N(pi)-phospho-L-histidine + N-Acetyl-D-glucosamine <-> N-Acetyl-D-glucosamine 6-phosphate + a [protein]-L-histidine  (cytoplasm)
   Genes: XNR_RS01520 and XNR_RS11840

5. Chitosan N-acetylglucosaminohydrolase (R02833)
   H2O <-> chitosan + D-glucosaminide  (cytoplasm)
   Genes: XNR_RS24045 or XNR_RS03105

6. [1,4-(N-Acetyl-beta-D-glucosaminyl)]n glycanohydrolase (R01206)
   H2O <-> Chitin + N-Acetyl-D-glucosamine  (cytoplasm)
   Genes: XNR_RS07230 or XNR_RS05815 or XNR_RS04150 or XNR_RS26850 or XNR_RS07225 or XNR_RS20260

7. chitobiose N-acetylglucosaminohydrolase (R00022)
   N,N'-diacetylchitobiose + H2O <-> 2 N-Acetyl-D-glucosamine  (cytoplasm)
   Genes: XNR_RS10365 or XNR_RS21250

8. [1,4-(N-Acetyl-beta-D-glucosaminyl)]n glycanohydrolase (R02334)
   H2O <-> Chitin + N-acetyl-D-glucosaminide  (cytoplasm)
   Genes: XNR_RS07230 or XNR_RS05815 or XNR_RS04150 or XNR_RS26850 or XNR_RS07225 or XNR_RS20260